AGORA2 Salmonella enterica subsp enterica serovar Montevideo str IA 2010008286, a genome-scale metabolic model of Salmonella enterica subsp enterica serovar Montevideo str IA 2010008286: subsystems with one or two reactions

Carbon fixation pathways in prokaryotes
1. 3-Hydroxypropionyl-CoA hydro-lyase
   3-hydroxypropanoyl-CoA(4-) <=> Water + acryloyl-CoA(4-)  (cytosol)
   Genes: SEEM8286_RS37735 or SEEM8286_RS36070

Phosphonate and phosphinate metabolism
1. 2 aminoethylphosphonate pyruvate transaminase, EC 2.6.1.37
   (2-Aminoethyl)phosphonate + Pyruvate => L-alanine + Phosphonoacetaldehyde  (cytosol)
   Genes: SEEM8286_RS33230

Aminobenzoate degradation
1. Acylamide aminohydrolase, EC 3.5.1.4
   Benzamide + Water => benzoate + Ammonium  (cytosol)
   Genes: SEEM8286_RS32680

Transport, extracellular
1. Benzamide diffusion extracellular to periplasm
   Benzamide [extracellular space] <=> Benzamide [periplasm]

Biosynthesis of siderophore group nonribosomal peptides
1. isochorismatase, EC 3.3.2.1
   Water + Isochorismate => 2,3-Dihydro-2,3-dihydroxybenzoate + Pyruvate  (cytosol)
   Genes: SEEM8286_RS33940
2. 2,3-dihydro-2,3-dihydroxybenzoate dehydrogenase, EC 1.3.1.28
   2,3-Dihydro-2,3-dihydroxybenzoate + Nicotinamide adenine dinucleotide <=> 2,3-Dihydroxybenzoate + proton + Nicotinamide adenine dinucleotide - reduced  (cytosol)
   Genes: SEEM8286_RS33945

Nucleotide sugar metabolism
1. Glucose-1-Phosphate Thymidylyltransferase, EC 2.7.7.24
   dTTP + D-Glucose 1-phosphate + proton => dTDP-glucose(2-) + Diphosphate  (cytosol)
   Genes: SEEM8286_RS37465
2. DTDPglucose 4, 6-Dehydratase, EC 4.2.1.46
   dTDP-glucose(2-) => dTDP-4-dehydro-6-deoxy-alpha-D-glucose(2-) + Water  (cytosol)
   Genes: SEEM8286_RS37460

tRNA Charging
1. glutamyl-tRNA reductase, EC 1.2.1.70
   L-Glutamyl-tRNA(Glu) + proton + Nicotinamide adenine dinucleotide phosphate - reduced => L-Glutamate 1-semialdehyde + Nicotinamide adenine dinucleotide phosphate + tRNA (Glu)  (cytosol)
   Genes: SEEM8286_RS43090
2. Glutamyl-tRNA synthetase, EC 6.1.1.17
   ATP + L-glutamate + tRNA (Glu) => AMP + L-Glutamyl-tRNA(Glu) + Diphosphate  (cytosol)
   Genes: SEEM8286_RS35575

Miscellaneous
1. Carboxylic Acid Dissociation, EC 4.2.1.1
   Carbon dioxide + Water <=> proton + Bicarbonate  (cytosol)
   Genes: SEEM8286_RS26435

Squalene and cholesterol synthesis
1. Isopentenyl-Diphosphate D-Isomerase, EC 5.3.3.2
   Isopentenyl diphosphate <=> Dimethylallyl diphosphate  (cytosol)
   Genes: SEEM8286_RS28590

Nitrogen metabolism
1. nitric oxide dioxygenase, EC 1.14.12.17
   Nicotinamide adenine dinucleotide - reduced + 2 Nitric oxide + 2 O2 => proton + Nicotinamide adenine dinucleotide + 2 Nitrate  (cytosol)
   Genes: 882868.3.2424_88.peg
2. nitric oxide dioxygenase, EC 1.14.12.17
   Nicotinamide adenine dinucleotide phosphate - reduced + 2 Nitric oxide + 2 O2 => proton + Nicotinamide adenine dinucleotide phosphate + 2 Nitrate  (cytosol)
   Genes: 882868.3.2424_88.peg

Aminophosphonate metabolism
1. phosphonoacetaldehyde hydrolase, EC 3.11.1.1
   Water + Phosphonoacetaldehyde => Acetaldehyde + hydrogenphosphate  (cytosol)
   Genes: SEEM8286_RS33235

Oxidative phosphorylation
1. Inorganic Diphosphatase, EC 3.6.1.1
   Water + Diphosphate => proton + 2 hydrogenphosphate  (cytosol)
   Genes: SEEM8286_RS24710

Lipoate metabolism
1. RE1944, EC 2.3.1.65
   ATP + Lipoate <=> lipoyl-AMP(1-) + Diphosphate  (cytosol)
   Genes: SEEM8286_RS25495 or SEEM8286_RS25500

Selenoamino acid metabolism
1. Selenophosphate Synthase, EC 2.7.9.3
   ATP + Water + Selenide => AMP + hydrogenphosphate + Selenophosphate  (cytosol)
   Genes: SEEM8286_RS40570

Naphthalene degradation
1. Acetyl-CoA:acetoacetyl-CoA transferase, alpha subunit (EC 2.8.3.8), EC 2.8.3.-
   Naphthyl-2-methyl-succinic acid + Succinyl-CoA <=> Naphthyl-2-methyl-succinyl-CoA + Succinate  (cytosol)
   Genes: SEEM8286_RS40850 and SEEM8286_RS40850